One subsystem of AGORA2 Staphylococcus epidermidis W23144, a genome-scale metabolic model of Staphylococcus epidermidis W23144, version 2.01: 4 reactions and 7 genes.

1. Adenine Phosphoribosyltransferase, EC 2.4.2.7, 2.4.2.8
   Adenine + 5-Phospho-alpha-D-ribose 1-diphosphate => AMP + Diphosphate  (cytosol)
   Genes: HMPREF0791_RS07070 or EQW00_RS06090
   Rhea 16612; KEGG R00190; MetaNetX MNXR95482

2. Guanine Phosphoribosyltransferase, EC 2.4.2.22, 2.4.2.7, 2.4.2.8
   Guanine + 5-Phospho-alpha-D-ribose 1-diphosphate => GMP + Diphosphate  (cytosol)
   Genes: HMPREF0791_RS00255 or hpt
   Rhea 25427; KEGG R01229; MetaNetX MNXR100409

3. Hypoxanthine Phosphoribosyltransferase (Hypoxanthine), EC 2.4.2.8
   Hypoxanthine + 5-Phospho-alpha-D-ribose 1-diphosphate => IMP + Diphosphate  (cytosol)
   Genes: HMPREF0791_RS00255 or hpt
   Rhea 17976; KEGG R01132; MetaNetX MNXR100752

4. uracil phosphoribosyltransferase, EC 2.4.2.9
   5-Phospho-alpha-D-ribose 1-diphosphate + uracil => Diphosphate + UMP  (cytosol)
   Genes: HMPREF0791_RS09145 and (HMPREF0791_RS00940 or WP_002458713.1 or HMPREF0791_RS09145)
   KEGG R00966; MetaNetX MNXR105142

Subsystem: Nucleotide salvage pathway